Lactobacillus_SEED_model (itsamit/Type-2-diabetes): Tryptophan metabolism
Organism: an organism or community that the file does not name
3 reactions and 2 genes.
The model file names no subsystems; reactions are grouped by the subsystem or pathway that their identifiers have in BiGG, VMH, KEGG or MetaCyc, so a group may be only a fragment of its pathway.

1. rxn03366 (rxn03366_c0), EC 1.2.1.-
   H2O + NADP + 5-(2'-Formylethyl)-4,6-dihydroxypicolinate <-> NADPH + 2 H+ + 5-(2'-Carboxyethyl)-4,6-dihydroxypicolinate  (cytosol_0)
   Genes: fig|6666666.649842.peg.411

2. rxn03365 (rxn03365_c0), EC 1.2.1.-
   H2O + NAD + 5-(2'-Formylethyl)-4,6-dihydroxypicolinate <-> NADH + 2 H+ + 5-(2'-Carboxyethyl)-4,6-dihydroxypicolinate  (cytosol_0)
   Genes: fig|6666666.649842.peg.411

3. Indole-3-acetamide amidohydrolase (rxn02222_c0), EC 3.5.1.4
   H2O + Indole-3-acetamide -> NH3 + Indoleacetate  (cytosol_0)
   Genes: fig|6666666.649842.peg.1944